# Phospholipid Biosynthesis CL(16:1(9Z)/15:0cycw5/15:0cycw5/17:0cycw7) (SMP0121765, PW123073)

Organism: Pseudomonas aeruginosa
Category: Metabolic
Propagated by homology from PW001440

## Description
Phospholipids are membrane components in P. aeruginosa. All phospholipids contain sn-glycerol-3-phosphate esterified with fatty acids at the sn-1 and sn-2 positions. The reaction starts from a glycerone phosphate (dihydroxyacetone phosphate) produced in glycolysis. The glycerone phosphate is transformed into an sn-glycerol 3-phosphate (glycerol 3 phosphate) by NADPH-driven glycerol-3-phosphate dehydrogenase. sn-Glycerol 3-phosphate is transformed to a 1-acyl-sn-glycerol 3-phosphate (lysophosphatidic acid). This can be achieved by an sn-glycerol-3-phosphate acyltransferase that interacts either with a long-chain acyl-CoA or with an acyl-[acp]. The 1-acyl-sn-glycerol 3-phosphate is transformed into a 1,2-diacyl-sn-glycerol 3-phosphate (phosphatidic acid) through a 1-acylglycerol-3-phosphate O-acyltransferase. This compound is then converted into a CPD-diacylglycerol through a CTP phosphatidate cytididyltransferase. CPD-diacylglycerol can be transformed either into an L-1-phosphatidylserine or an L-1-phosphatidylglycerol-phosphate through a phosphatidylserine synthase or a phosphatidylglycerophosphate synthase, respectively. The L-1-phosphatidylserine transforms into L-1-phosphatidylethanolamine through a phosphatidylserine decarboxylase. On the other hand, L-1-phosphatidylglycerol-phosphate gets transformed into an L-1-phosphatidyl-glycerol through a phosphatidylglycerophosphatase. These 2 products combine to produce a cardiolipin and an ethanolamine. The L-1 phosphatidyl-glycerol can also interact with cardiolipin synthase resulting in a glycerol and a cardiolipin.

## Proteins
Cardiolipin synthase A (clsA, B7V5T6); acyl-[acp]; Phosphatidylserine decarboxylase proenzyme (psd, A6VD70); Glycerol-3-phosphate acyltransferase (plsB, B7V2U0)

## Metabolites
9,10-Methylenetetradecanoyl-CoA; CDP-DG(15:0cycw5/17:0cycw7); CDP-DG(16:1(9Z)/15:0cycw5); CL(16:1(9Z)/15:0cycw5/15:0cycw5/17:0cycw7); Carbon dioxide; Coenzyme A; Cytidine monophosphate; Cytidine triphosphate; Dihydroxyacetone phosphate; Ethanolamine; Glycerol; Glycerol 3-phosphate; Hydrogen Ion; L-Serine; LPA(16:1(9Z)/0:0); NADP; NADPH; PA(16:1(9Z)/15:0cycw5); PE(16:1(9Z)/15:0cycw5); PG(15:0cycw5/17:0cycw7); PG(16:1(9Z)/15:0cycw5); PGP(15:0cycw5/17:0cycw7); PS(16:1(9Z)/15:0cycw5); Palmitoleyl-CoA; Phosphate; Pyrophosphate; Water; a holo-[acyl-carrier protein]

## Steps
1. Dihydroxyacetone phosphate + Hydrogen Ion + NADPH => NADP + Glycerol 3-phosphate; catalyst: glycerol-3-phosphate dehydrogenase (aerobic); EC 1.1.1.94
2. Palmitoleyl-CoA + Glycerol 3-phosphate => Coenzyme A + LPA(16:1(9Z)/0:0); catalyst: Glycerol-3-phosphate acyltransferase (plsB)
3. LPA(16:1(9Z)/0:0) + acyl-[acp] => a holo-[acyl-carrier protein] + PA(16:1(9Z)/15:0cycw5); EC 2.3.1.51
4. Cytidine triphosphate + Hydrogen Ion + PA(16:1(9Z)/15:0cycw5) => Pyrophosphate + CDP-DG(16:1(9Z)/15:0cycw5)
5. L-Serine + CDP-DG(16:1(9Z)/15:0cycw5) => Cytidine monophosphate + Hydrogen Ion + PS(16:1(9Z)/15:0cycw5)
6. Hydrogen Ion + PS(16:1(9Z)/15:0cycw5) => Carbon dioxide + PE(16:1(9Z)/15:0cycw5); catalyst: Phosphatidylserine decarboxylase proenzyme (psd)
7. LPA(16:1(9Z)/0:0) + 9,10-Methylenetetradecanoyl-CoA => Coenzyme A + PA(16:1(9Z)/15:0cycw5)
8. acyl-[acp] + Glycerol 3-phosphate => a holo-[acyl-carrier protein] + LPA(16:1(9Z)/0:0); catalyst: Glycerol-3-phosphate acyltransferase (plsB); EC 2.3.1.15
9. CDP-DG(15:0cycw5/17:0cycw7) + Glycerol 3-phosphate => Cytidine monophosphate + Hydrogen Ion + PGP(15:0cycw5/17:0cycw7); EC 2.7.8.5
10. Water + PGP(15:0cycw5/17:0cycw7) => PG(15:0cycw5/17:0cycw7) + Phosphate; catalyst: phosphatidylglycerophosphatase
11. PG(15:0cycw5/17:0cycw7) + PG(16:1(9Z)/15:0cycw5) => Glycerol + CL(16:1(9Z)/15:0cycw5/15:0cycw5/17:0cycw7); catalyst: cardiolipin synthase (clsA); EC 2.7.8.-
12. PG(15:0cycw5/17:0cycw7) + PE(16:1(9Z)/15:0cycw5) => Ethanolamine + CL(16:1(9Z)/15:0cycw5/15:0cycw5/17:0cycw7)

## Linked pathways
Glycolysis and Pyruvate Dehydrogenase (SMP0000807) via Dihydroxyacetone phosphate